Pathway: Carbon metabolism - Bacillus sp. OxB-1
KEGG pathway baco01200
Organism: Bacillus sp. OxB-1 (Prokaryotes > Bacteria > Bacilli > Bacillus)
Genes are placed on KEGG's reference pathway by orthology. The organism may not use every step.
Class: Pathway map

[Citrate cycle (TCA cycle, Krebs cycle) (module M00009, complete in this genome)]
1) Acetyl-CoA + Oxaloacetate <=> Citrate. Citrate + CoA <=> Acetyl-CoA + H2O + Oxaloacetate (R00351, EC 2.3.3.1, 2.3.3.5). Catalysed by citrate synthase: OXB_3268.
2) Citrate => Isocitrate. Citrate <=> cis-Aconitate + H2O (R01325, EC 4.2.1.3). Catalysed by aconitate hydratase: OXB_2619. Then: Isocitrate <=> cis-Aconitate + H2O (R01900, EC 4.2.1.3). Catalysed by aconitate hydratase: OXB_2619. Alternatively: Citrate <=> Isocitrate (R01324, EC 4.2.1.3). Catalysed by aconitate hydratase: OXB_2619.
3) Isocitrate => 2-Oxoglutarate. Isocitrate + NADP+ <=> Oxalosuccinate + NADPH + H+ (R01899, EC 1.1.1.42). Catalysed by isocitrate dehydrogenase: OXB_3267. Then: Oxalosuccinate <=> 2-Oxoglutarate + CO2 (R00268, EC 1.1.1.42). Catalysed by isocitrate dehydrogenase: OXB_3267. Alternatively: Isocitrate + NADP+ <=> 2-Oxoglutarate + CO2 + NADPH + H+ (R00267, EC 1.1.1.42). Catalysed by isocitrate dehydrogenase: OXB_3267.
4) 2-Oxoglutarate + Enzyme N6-(lipoyl)lysine => [Dihydrolipoyllysine-residue succinyltransferase] S-succinyldihydrolipoyllysine. 2-Oxoglutarate + Thiamin diphosphate <=> 3-Carboxy-1-hydroxypropyl-ThPP + CO2 (R00621, EC 1.2.4.2). Catalysed by 2-oxoglutarate dehydrogenase E1 component: OXB_2541. Then: 3-Carboxy-1-hydroxypropyl-ThPP + Enzyme N6-(lipoyl)lysine <=> [Dihydrolipoyllysine-residue succinyltransferase] S-succinyldihydrolipoyllysine + Thiamin diphosphate (R03316, EC 1.2.4.2). Catalysed by 2-oxoglutarate dehydrogenase E1 component: OXB_2541. Alternatively: 2-Oxoglutarate + Enzyme N6-(lipoyl)lysine <=> [Dihydrolipoyllysine-residue succinyltransferase] S-succinyldihydrolipoyllysine + CO2 (R01700, EC 1.2.4.2). Catalysed by 2-oxoglutarate dehydrogenase E1 component: OXB_2541.
5) [Dihydrolipoyllysine-residue succinyltransferase] S-succinyldihydrolipoyllysine => Succinyl-CoA + Enzyme N6-(dihydrolipoyl)lysine. Succinyl-CoA + Enzyme N6-(dihydrolipoyl)lysine <=> CoA + [Dihydrolipoyllysine-residue succinyltransferase] S-succinyldihydrolipoyllysine (R02570, EC 2.3.1.61). Catalysed by 2-oxoglutarate dehydrogenase E2 component (dihydrolipoamide succinyltransferase): OXB_2542.
6) Enzyme N6-(dihydrolipoyl)lysine => Enzyme N6-(lipoyl)lysine. Enzyme N6-(dihydrolipoyl)lysine + NAD+ <=> Enzyme N6-(lipoyl)lysine + NADH + H+ (R07618, EC 1.8.1.4). Catalysed by dihydrolipoyl dehydrogenase: OXB_1906, OXB_2732.
7) Succinyl-CoA <=> Succinate. ATP + Succinate + CoA <=> ADP + Orthophosphate + Succinyl-CoA (R00405, EC 6.2.1.5). Catalysed by succinyl-CoA synthetase alpha subunit: OXB_2030; succinyl-CoA synthetase beta subunit: OXB_2029. Alternatively: Succinyl-CoA + Acetate <=> Acetyl-CoA + Succinate (R10343, EC 2.8.3.18). Catalysed by succinyl-CoA:acetate CoA-transferase: OXB_0828.
8) Succinate <=> Fumarate. Quinone + Succinate <=> Hydroquinone + Fumarate (R02164, EC 1.3.5.1). Catalysed by succinate dehydrogenase flavoprotein subunit: OXB_3198; succinate dehydrogenase iron-sulfur subunit: OXB_3197; succinate dehydrogenase cytochrome b subunit: OXB_3199.
9) Fumarate <=> (S)-Malate. (S)-Malate <=> Fumarate + H2O (R01082, EC 4.2.1.2). Catalysed by fumarate hydratase, class I: OXB_0254; fumarate hydratase, class II: OXB_0557.
10) (S)-Malate => Oxaloacetate. (S)-Malate + NAD+ <=> Oxaloacetate + NADH + H+ (R00342, EC 1.1.1.37). Catalysed by malate dehydrogenase: OXB_0396, OXB_1308, OXB_3266. Alternatively: (S)-Malate + Quinone <=> Oxaloacetate + Hydroquinone (R00361, EC 1.1.5.4). Catalysed by malate dehydrogenase (quinone): OXB_0897.

[Glycolysis, core module involving three-carbon compounds (module M00002, complete in this genome)]
1) Glycerone phosphate <=> D-Glyceraldehyde 3-phosphate. D-Glyceraldehyde 3-phosphate <=> Glycerone phosphate (R01015, EC 5.3.1.1). Catalysed by triosephosphate isomerase (TIM): OXB_0151.
2) D-Glyceraldehyde 3-phosphate <=> 3-Phospho-D-glyceroyl phosphate. D-Glyceraldehyde 3-phosphate + Orthophosphate + NAD+ <=> 3-Phospho-D-glyceroyl phosphate + NADH + H+ (R01061, EC 1.2.1.12, 1.2.1.59). Catalysed by glyceraldehyde 3-phosphate dehydrogenase (phosphorylating): OXB_0153; glyceraldehyde-3-phosphate dehydrogenase (NAD(P)+) (phosphorylating): OXB_3257. Alternatively: D-Glyceraldehyde 3-phosphate + Orthophosphate + NADP+ <=> 3-Phospho-D-glyceroyl phosphate + NADPH + H+ (R01063, EC 1.2.1.59). Catalysed by glyceraldehyde-3-phosphate dehydrogenase (NAD(P)+) (phosphorylating): OXB_3257.
3) 3-Phospho-D-glyceroyl phosphate <=> 3-Phospho-D-glycerate. ATP + 3-Phospho-D-glycerate <=> ADP + 3-Phospho-D-glyceroyl phosphate (R01512, EC 2.7.2.3). Catalysed by phosphoglycerate kinase: OXB_0152.
4) 3-Phospho-D-glycerate <=> 2-Phospho-D-glycerate. 2-Phospho-D-glycerate <=> 3-Phospho-D-glycerate (R01518, EC 5.4.2.12). Catalysed by 2,3-bisphosphoglycerate-independent phosphoglycerate mutase: OXB_0150.
5) 2-Phospho-D-glycerate <=> Phosphoenolpyruvate. 2-Phospho-D-glycerate <=> Phosphoenolpyruvate + H2O (R00658, EC 4.2.1.11). Catalysed by enolase 1/2/3: OXB_0149.
6) Phosphoenolpyruvate => Pyruvate. ATP + Pyruvate <=> ADP + Phosphoenolpyruvate (R00200, EC 2.7.1.40). Catalysed by pyruvate kinase: OXB_3271.

[Pentose phosphate pathway, non-oxidative phase, fructose-6P => ribose-5P (module M00007, complete in this genome)]
1) D-Fructose 6-phosphate + D-Glyceraldehyde 3-phosphate <=> D-Erythrose 4-phosphate + D-Xylulose 5-phosphate (R01067, EC 2.2.1.1). Catalysed by transketolase: OXB_2135.
2) D-Erythrose 4-phosphate + D-Fructose 6-phosphate <=> Sedoheptulose 7-phosphate + D-Glyceraldehyde 3-phosphate. Sedoheptulose 7-phosphate + D-Glyceraldehyde 3-phosphate <=> D-Erythrose 4-phosphate + D-Fructose 6-phosphate (R08575, EC 2.2.1.2). Catalysed by transaldolase: OXB_1415.
3) Sedoheptulose 7-phosphate + D-Glyceraldehyde 3-phosphate <=> D-Ribose 5-phosphate + D-Xylulose 5-phosphate (R01641, EC 2.2.1.1). Catalysed by transketolase: OXB_2135.
4) D-Xylulose 5-phosphate <=> D-Ribulose 5-phosphate. D-Ribulose 5-phosphate <=> D-Xylulose 5-phosphate (R01529, EC 5.1.3.1). Catalysed by ribulose-phosphate 3-epimerase: OXB_2001.
5) D-Ribulose 5-phosphate <=> D-Ribose 5-phosphate. D-Ribose 5-phosphate <=> D-Ribulose 5-phosphate (R01056, EC 5.3.1.6). Catalysed by ribose 5-phosphate isomerase B: OXB_1430.

[Glyoxylate cycle (module M00012, complete in this genome)]
1) Acetyl-CoA + Oxaloacetate <=> Citrate. Reaction R00351 (OXB_3268), as in step 1 of module M00009.
2) Citrate => cis-Aconitate. Reaction R01325 (OXB_2619), as in step 2 of module M00009.
3) cis-Aconitate => Isocitrate. Reaction R01900 (OXB_2619), as in step 2 of module M00009.
4) Isocitrate => Glyoxylate. Isocitrate <=> Succinate + Glyoxylate (R00479, EC 4.1.3.1). Catalysed by isocitrate/methylisocitrate lyase: OXB_1630.
5) Acetyl-CoA + Glyoxylate <=> (S)-Malate. (S)-Malate + CoA <=> Acetyl-CoA + H2O + Glyoxylate (R00472, EC 2.3.3.9). Catalysed by malate synthase: OXB_0207.
6) (S)-Malate <=> Oxaloacetate. Reaction R00342 (OXB_0396, OXB_1308, OXB_3266), as in step 10 of module M00009.

[Glycine cleavage system (module M00621, complete in this genome)]
1) Glycine + Lipoylprotein <=> [Protein]-S8-aminomethyldihydrolipoyllysine + CO2 (R03425, EC 1.4.4.2). Catalysed by glycine cleavage system P protein (glycine dehydrogenase) subunit 1: OXB_2798; glycine cleavage system P protein (glycine dehydrogenase) subunit 2: OXB_2797.
2) [Protein]-S8-aminomethyldihydrolipoyllysine + Tetrahydrofolate <=> Dihydrolipoylprotein + 5,10-Methylenetetrahydrofolate + Ammonia (R04125, EC 2.1.2.10). Catalysed by glycine cleavage system T protein (aminomethyltransferase): OXB_2799.
3) Dihydrolipoylprotein => Lipoylprotein. Dihydrolipoylprotein + NAD+ <=> Lipoylprotein + NADH + H+ (R03815, EC 1.8.1.4). Catalysed by dihydrolipoyl dehydrogenase: OXB_1906, OXB_2732.
4) From the substrate of step 2: Glycine + Tetrahydrofolate => Ammonia + 5,10-Methylenetetrahydrofolate. Glycine + Tetrahydrofolate + NAD+ <=> 5,10-Methylenetetrahydrofolate + Ammonia + CO2 + NADH + H+ (R01221, EC 1.4.1.27). Catalysed by glycine cleavage system P protein (glycine dehydrogenase) subunit 1: OXB_2798; glycine cleavage system P protein (glycine dehydrogenase) subunit 2: OXB_2797; dihydrolipoyl dehydrogenase: OXB_1906, OXB_2732; glycine cleavage system T protein (aminomethyltransferase): OXB_2799; glycine cleavage system H protein: OXB_0078.

[Serine biosynthesis, glycerate-3P => serine (module M00020, complete in this genome)]
1) 3-Phospho-D-glycerate => 3-Phosphonooxypyruvate. 3-Phospho-D-glycerate + NAD+ <=> 3-Phosphonooxypyruvate + NADH + H+ (R01513, EC 1.1.1.95). Catalysed by D-3-phosphoglycerate dehydrogenase / 2-oxoglutarate reductase: OXB_3478.
2) 3-Phosphonooxypyruvate => O-Phospho-L-serine. O-Phospho-L-serine + 2-Oxoglutarate <=> 3-Phosphonooxypyruvate + L-Glutamate (R04173, EC 2.6.1.52). Catalysed by phosphoserine aminotransferase: OXB_0370.
3) O-Phospho-L-serine => L-Serine. O-Phospho-L-serine + H2O <=> L-Serine + Orthophosphate (R00582, EC 3.1.3.3). Catalysed by phosphoserine phosphatase: OXB_3479.

[Cysteine biosynthesis, serine => cysteine (module M00021, complete in this genome)]
1) L-Serine => O-Acetyl-L-serine. L-Serine + Acetyl-CoA <=> O-Acetyl-L-serine + CoA (R00586, EC 2.3.1.30). Catalysed by serine O-acetyltransferase: OXB_0730.
2) O-Acetyl-L-serine + Hydrogen sulfide => L-Cysteine. O-Acetyl-L-serine + Hydrogen sulfide <=> L-Cysteine + Acetate (R00897, EC 2.5.1.47). Catalysed by cysteine synthase: OXB_0543, OXB_1046.

[Phosphate acetyltransferase-acetate kinase pathway, acetyl-CoA => acetate (module M00579, complete in this genome)]
1) Acetyl-CoA <=> Acetyl phosphate. Acetyl-CoA + Orthophosphate <=> CoA + Acetyl phosphate (R00230, EC 2.3.1.8). Catalysed by phosphate acetyltransferase: OXB_1379; putative phosphotransacetylase: OXB_0417, OXB_1305.
2) Acetyl phosphate <=> Acetate. ATP + Acetate <=> ADP + Acetyl phosphate (R00315, EC 2.7.2.1). Catalysed by acetate kinase: OXB_3284.

[Reductive pentose phosphate cycle (Calvin cycle) (module M00165, partly present)]
1) CO2 + D-Ribulose 1,5-bisphosphate => 3-Phospho-D-glycerate. Reaction R00024. No gene is listed for this step.
2) 3-Phospho-D-glycerate <=> 3-Phospho-D-glyceroyl phosphate. Reaction R01512 (OXB_0152), as in step 3 of module M00002.
3) 3-Phospho-D-glyceroyl phosphate <=> D-Glyceraldehyde 3-phosphate. Reaction R01061 (OXB_0153, OXB_3257), as in step 2 of module M00002. Alternatively: Reaction R01063 (OXB_3257), as in step 2 of module M00002.
4) D-Glyceraldehyde 3-phosphate <=> Glycerone phosphate. Reaction R01015 (OXB_0151), as in step 1 of module M00002.
5) D-Glyceraldehyde 3-phosphate + Glycerone phosphate <=> D-Fructose 1,6-bisphosphate. D-Fructose 1,6-bisphosphate <=> Glycerone phosphate + D-Glyceraldehyde 3-phosphate (R01068, EC 4.1.2.13). Catalysed by fructose-bisphosphate aldolase, class II: OXB_1414.
6) D-Fructose 1,6-bisphosphate => D-Fructose 6-phosphate. D-Fructose 1,6-bisphosphate + H2O <=> D-Fructose 6-phosphate + Orthophosphate (R00762, EC 3.1.3.11). Catalysed by fructose-1,6-bisphosphatase II: OXB_1417.
7) D-Fructose 6-phosphate + D-Glyceraldehyde 3-phosphate <=> D-Erythrose 4-phosphate + D-Xylulose 5-phosphate. Reaction R01067 (OXB_2135), as in step 1 of module M00007.
8) D-Erythrose 4-phosphate + Glycerone phosphate => Sedoheptulose 1,7-bisphosphate. Sedoheptulose 1,7-bisphosphate <=> Glycerone phosphate + D-Erythrose 4-phosphate (R01829, EC 4.1.2.13). Catalysed by fructose-bisphosphate aldolase, class II: OXB_1414.
9) From the product of step 7: D-Erythrose 4-phosphate + D-Fructose 6-phosphate <=> Sedoheptulose 7-phosphate + D-Glyceraldehyde 3-phosphate. Reaction R08575 (OXB_1415), as in step 2 of module M00007.
10) From the product of step 8: Sedoheptulose 1,7-bisphosphate => Sedoheptulose 7-phosphate. Reaction R01845. No gene is listed for this step.
11) Sedoheptulose 7-phosphate + D-Glyceraldehyde 3-phosphate <=> D-Ribose 5-phosphate + D-Xylulose 5-phosphate. Reaction R01641 (OXB_2135), as in step 3 of module M00007.
12) D-Ribose 5-phosphate <=> D-Ribulose 5-phosphate. Reaction R01056 (OXB_1430), as in step 5 of module M00007.
13) From the product of step 11: D-Xylulose 5-phosphate <=> D-Ribulose 5-phosphate. Reaction R01529 (OXB_2001), as in step 4 of module M00007.
14) D-Ribulose 5-phosphate => D-Ribulose 1,5-bisphosphate. Reaction R01523. No gene is listed for this step.

[Propanoyl-CoA metabolism, propanoyl-CoA => succinyl-CoA (module M00741, partly present)]
1) Propanoyl-CoA => (S)-Methylmalonyl-CoA. ATP + Propanoyl-CoA + HCO3- <=> ADP + Orthophosphate + (S)-Methylmalonyl-CoA (R01859, EC 6.4.1.3). Catalysed by propionyl-CoA carboxylase beta subunit: OXB_2723.
2) (S)-Methylmalonyl-CoA => (R)-Methylmalonyl-CoA. (R)-Methylmalonyl-CoA <=> (S)-Methylmalonyl-CoA (R02765, EC 5.1.99.1). Catalysed by methylmalonyl-CoA/ethylmalonyl-CoA epimerase: OXB_2724.
3) (R)-Methylmalonyl-CoA <=> Succinyl-CoA (R00833, EC 5.4.99.2). Catalysed by methylmalonyl-CoA mutase: OXB_2727, OXB_2728.

[Further reactions]
* Acetyl-CoA => Malonyl-CoA. ATP + Acetyl-CoA + HCO3- <=> ADP + Orthophosphate + Malonyl-CoA (R00742, EC 6.4.1.2). Catalysed by acetyl-CoA carboxylase, biotin carboxylase subunit: OXB_1945, OXB_2750; acetyl-CoA carboxylase carboxyl transferase subunit alpha: OXB_3273; acetyl-CoA carboxylase carboxyl transferase subunit beta: OXB_3274; acetyl-CoA carboxylase biotin carboxyl carrier protein: OXB_1946, OXB_2751.
* 4-Hydroxybutyryl-CoA <=> Crotonoyl-CoA. 4-Hydroxybutyryl-CoA <=> Crotonoyl-CoA + H2O (R10782, EC 4.2.1.120). Catalysed by 4-hydroxybutyryl-CoA dehydratase / vinylacetyl-CoA-Delta-isomerase: OXB_3219.
* Crotonoyl-CoA <=> (S)-3-Hydroxybutanoyl-CoA. (S)-3-Hydroxybutanoyl-CoA <=> Crotonoyl-CoA + H2O (R03026, EC 4.2.1.150). Catalysed by short-chain-enoyl-CoA hydratase: OXB_0835, OXB_1168, OXB_1203, OXB_1690.
* (S)-3-Hydroxybutanoyl-CoA <=> Acetoacetyl-CoA. (S)-3-Hydroxybutanoyl-CoA + NAD+ <=> Acetoacetyl-CoA + NADH + H+ (R01975, EC 1.1.1.35). Catalysed by 3-hydroxyacyl-CoA dehydrogenase: OXB_0082.
* Acetoacetyl-CoA <=> Acetyl-CoA. 2 Acetyl-CoA <=> CoA + Acetoacetyl-CoA (R00238, EC 2.3.1.9). Catalysed by acetyl-CoA C-acetyltransferase: OXB_0597, OXB_1400, OXB_2146, OXB_2681.
* Acetoacetyl-CoA <=> (R)-3-Hydroxybutanoyl-CoA. (R)-3-Hydroxybutanoyl-CoA + NADP+ <=> Acetoacetyl-CoA + NADPH + H+ (R01977, EC 1.1.1.36). Catalysed by acetoacetyl-CoA reductase: OXB_2252.
* (R)-3-Hydroxybutanoyl-CoA <=> Crotonoyl-CoA. (R)-3-Hydroxybutanoyl-CoA <=> Crotonoyl-CoA + H2O (R03027, EC 4.2.1.55). Catalysed by 3-hydroxybutyryl-CoA dehydratase: OXB_2246, OXB_2612, OXB_2769.
* (2S)-Ethylmalonyl-CoA <=> (2R)-Ethylmalonyl-CoA (R09979, EC 5.1.99.1). Catalysed by methylmalonyl-CoA/ethylmalonyl-CoA epimerase: OXB_2724.
* Pyruvate => Oxaloacetate. ATP + Pyruvate + HCO3- <=> ADP + Orthophosphate + Oxaloacetate (R00344, EC 6.4.1.1). Catalysed by pyruvate carboxylase: OXB_1918.
* D-Fructose 6-phosphate => D-Fructose 1,6-bisphosphate. ATP + D-Fructose 6-phosphate <=> ADP + D-Fructose 1,6-bisphosphate (R00756, EC 2.7.1.11). Catalysed by 6-phosphofructokinase 1: OXB_3272.
* Hydrogen peroxide => Oxygen. 2 Hydrogen peroxide <=> Oxygen + 2 H2O (R00009, EC 1.11.1.6). Catalysed by catalase: OXB_0044, OXB_1854, OXB_2418, OXB_3101, OXB_3489.
* Glycine => L-Serine. 5,10-Methylenetetrahydrofolate + Glycine + H2O <=> Tetrahydrofolate + L-Serine (R00945, EC 2.1.2.1). Catalysed by glycine hydroxymethyltransferase: OXB_1432.
* (S)-Malate <=> Pyruvate. (S)-Malate + NAD+ <=> Pyruvate + CO2 + NADH + H+ (R00214, EC 1.1.1.38). Catalysed by malate dehydrogenase (oxaloacetate-decarboxylating): OXB_1642, OXB_3465.
* Acetate => Acetyl-CoA. ATP + Acetate + CoA <=> AMP + Diphosphate + Acetyl-CoA (R00235, EC 6.2.1.1). Catalysed by acetyl-CoA synthetase: OXB_3292, OXB_3310.
* 10-Formyltetrahydrofolate => 5,10-Methenyltetrahydrofolate. 5,10-Methenyltetrahydrofolate + H2O <=> 10-Formyltetrahydrofolate + H+ (R01655, EC 3.5.4.9). Catalysed by methylenetetrahydrofolate dehydrogenase (NADP+) / methenyltetrahydrofolate cyclohydrolase: OXB_2747.
* 5,10-Methenyltetrahydrofolate => 5,10-Methylenetetrahydrofolate. 5,10-Methylenetetrahydrofolate + NADP+ <=> 5,10-Methenyltetrahydrofolate + NADPH (R01220, EC 1.5.1.5). Catalysed by methylenetetrahydrofolate dehydrogenase (NADP+) / methenyltetrahydrofolate cyclohydrolase: OXB_2747.
* Fumarate <=> Succinate. Fumarate + Coenzyme M + Coenzyme B <=> Succinate + Coenzyme M 7-mercaptoheptanoylthreonine-phosphate heterodisulfide (R10660, EC 1.3.4.1). Catalysed by fumarate reductase (CoM/CoB) subunit A: OXB_3153.
* Propanoyl-CoA => Propenoyl-CoA. Electron-transferring flavoprotein + Propanoyl-CoA <=> Reduced electron-transferring flavoprotein + Propenoyl-CoA (R04432, EC 1.3.8.1). Catalysed by butyryl-CoA dehydrogenase: OXB_1403.
* Oxaloacetate => Phosphoenolpyruvate. ATP + Oxaloacetate <=> ADP + Phosphoenolpyruvate + CO2 (R00341, EC 4.1.1.49). Catalysed by phosphoenolpyruvate carboxykinase (ATP): OXB_0002.
* D-Ribose 5-phosphate <=> 5-Phospho-alpha-D-ribose 1-diphosphate. ATP + D-Ribose 5-phosphate <=> AMP + 5-Phospho-alpha-D-ribose 1-diphosphate (R01049, EC 2.7.6.1). Catalysed by ribose-phosphate pyrophosphokinase: OXB_1026.
* (Z)-But-2-ene-1,2,3-tricarboxylate <=> (2S,3R)-3-Hydroxybutane-1,2,3-tricarboxylate. (2S,3R)-3-Hydroxybutane-1,2,3-tricarboxylate <=> (Z)-But-2-ene-1,2,3-tricarboxylate + H2O (R04425, EC 4.2.1.99). Catalysed by aconitate hydratase A / 2-methylisocitrate dehydratase: OXB_2619.
* Pyruvate => Acetyl-CoA. Pyruvate + CoA + NAD+ <=> Acetyl-CoA + CO2 + NADH + H+ (R00209, EC 1.2.1.104). Catalysed by pyruvate dehydrogenase E1 component subunit alpha: OXB_1903; pyruvate dehydrogenase E1 component subunit beta: OXB_1904; dihydrolipoyl dehydrogenase: OXB_1906, OXB_2732; pyruvate dehydrogenase E2 component (dihydrolipoyllysine-residue acetyltransferase): OXB_1905.
* Butanoyl-CoA => Crotonoyl-CoA. Butanoyl-CoA + FAD <=> FADH2 + Crotonoyl-CoA (R01175, EC 1.3.8.1). Catalysed by butyryl-CoA dehydrogenase: OXB_1403.
* (S)-3-Hydroxybutanoyl-CoA <=> Acetoacetyl-CoA. (S)-3-Hydroxybutanoyl-CoA + NADP+ <=> Acetoacetyl-CoA + NADPH + H+ (R01976, EC 1.1.1.157). Catalysed by 3-hydroxybutyryl-CoA dehydrogenase: OXB_0600, OXB_0836, OXB_1167, OXB_1201, OXB_1401.
* 2-Oxoglutarate => Succinyl-CoA. 2-Oxoglutarate + CoA + NAD+ <=> Succinyl-CoA + CO2 + NADH + H+ (R08549, EC 1.2.1.105). Catalysed by 2-oxoglutarate dehydrogenase E1 component: OXB_2541; dihydrolipoyl dehydrogenase: OXB_1906, OXB_2732; 2-oxoglutarate dehydrogenase E2 component (dihydrolipoamide succinyltransferase): OXB_2542.
* L-Serine => Ammonia + Pyruvate. L-Serine <=> Pyruvate + Ammonia (R00220, EC 4.3.1.17, 4.3.1.19). Catalysed by L-serine dehydratase: OXB_2006, OXB_2007; threonine dehydratase: OXB_1505, OXB_2634.
* Formate => CO2. Formate + NAD+ <=> H+ + CO2 + NADH (R00519, EC 1.17.1.9). Catalysed by formate dehydrogenase major subunit: OXB_2581.
* Formaldehyde => Formate. S-(Hydroxymethyl)glutathione + NAD+ <=> S-Formylglutathione + NADH + H+ (R06983, EC 1.1.1.284). Catalysed by S-(hydroxymethyl)glutathione dehydrogenase / alcohol dehydrogenase: OXB_0569.

[Modules complete in this genome]
* Serine biosynthesis, glycerate-3P => serine (M00020)
* Cysteine biosynthesis, serine => cysteine (M00021)
* Citrate cycle, first carbon oxidation, oxaloacetate => 2-oxoglutarate (M00010)
* Citrate cycle, second carbon oxidation, 2-oxoglutarate => oxaloacetate (M00011)
* Glyoxylate cycle (M00012)
* Glycolysis, core module involving three-carbon compounds (M00002)
* PRPP biosynthesis, ribose-5P => PRPP (M00005)
* Pentose phosphate pathway, non-oxidative phase, fructose-6P => ribose-5P (M00007)
* Citrate cycle (TCA cycle, Krebs cycle) (M00009)
* Glycine cleavage system (M00621)
* Phosphate acetyltransferase-acetate kinase pathway, acetyl-CoA => acetate (M00579)
* Pyruvate oxidation, pyruvate => acetyl-CoA (M00307)
